One subsystem of Path2Models BMID000000140247, a genome-scale metabolic model of Pseudomonas aeruginosa (strain UCBPP-PA14): 1 reaction and 3 genes.
The model assigns no subsystems; reactions are grouped by the KEGG pathway of their KEGG reaction, so a group may be only a fragment of its pathway. Arrows are two-way because the pipeline did not curate directions.

- CoA + 3-oxo-3-phenylpropionyl-CoA ⇌ acetyl-CoA(4-) + benzoyl-CoA in the intracellular. R05506 (EC 2.3.1.-, 2.3.1.16), encoded by PA14_19430 or PA14_25090 or PA14_26010.

Genes: PA14_19430, PA14_25090, PA14_26010

Subsystem: Ethylbenzene degradation